C_beijerinckii_791 (DriesClose/Validation-PaRMMoSaHN): phosphatidylethanolamine biosynthesis I
Organism: an organism or community that the file does not name
17 reactions and 1 gene.

1. Phsophatidyl-L-serine carboxy-lyase, EC 4.1.1.65
   H+ + ps_BS → CO2 + Phosphatidylethanolamine  (cytosol)
   Genes: HFBJIN_00140
   KEGG R02055; MetaNetX MNXR107292

2. Phosphatidylserine decarboxylase (n-C12:0), EC 4.1.1.65
   2 H+ + phosphatidylserine didodecanoyl → CO2 + phosphatidylethanolamine didodecanoyl  (cytosol)
   Genes: HFBJIN_00140

3. Phosphatidylserine decarboxylase (n-C14:0), EC 4.1.1.65
   2 H+ + phosphatidylserine ditetradecanoyl → CO2 + phosphatidylethanolamine ditetradecanoyl  (cytosol)
   Genes: HFBJIN_00140

4. Phosphatidylserine decarboxylase (n-C14:1), EC 4.1.1.65
   2 H+ + phosphatidylserine ditetradec-7-enoyl → CO2 + phosphatidylethanolamine ditetradec-7-enoyl  (cytosol)
   Genes: HFBJIN_00140

5. Phosphatidylserine decarboxylase (n-C16:0), EC 4.1.1.65
   2 H+ + phosphatidylserine dihexadecanoyl → CO2 + phosphatidylethanolamine dihexadecanoyl  (cytosol)
   Genes: HFBJIN_00140

6. Phosphatidylserine decarboxylase (n-C16:1), EC 4.1.1.65
   2 H+ + phosphatidylserine dihexadec-9-enoyl → CO2 + phosphatidylethanolamine dihexadec-9enoyl  (cytosol)
   Genes: HFBJIN_00140

7. Phosphatidylserine decarboxylase (n-C18:0), EC 4.1.1.65
   2 H+ + phosphatidylserine dioctadecanoyl → CO2 + phosphatidylethanolamine dioctadecanoyl  (cytosol)
   Genes: HFBJIN_00140

8. Phosphatidylserine decarboxylase (n-C18:1), EC 4.1.1.65
   2 H+ + phosphatidylserine dioctadec-11-enoyl → CO2 + phosphatidylethanolamine dioctadec-11-enoyl  (cytosol)
   Genes: HFBJIN_00140

9. Phosphatidylserine decarboxylase (Ecoli), EC 4.1.1.65
   H+ + phosphatidylserine (Ecoli) → CO2 + Phosphatidylethanolamine (Ecoli)  (cytosol)
   Genes: HFBJIN_00140

10. isoheptadecanoyl-phosphatidylserine decarboxylase, EC 4.1.1.65
   2 H+ + Diisoheptadecanoylphosphatidylserine ⇌ CO2 + Diisoheptadecanoylphosphatidylethanolamine  (cytosol)
   Genes: HFBJIN_00140

11. anteisoheptadecanoyl-phosphatidylserine decarboxylase, EC 4.1.1.65
   2 H+ + Dianteisoheptadecanoylphosphatidylserine ⇌ CO2 + Dianteisoheptadecanoylphosphatidylethanolamine  (cytosol)
   Genes: HFBJIN_00140

12. isotetradecanoyl-phosphatidylserine decarboxylase, EC 4.1.1.65
   2 H+ + Diisotetradecanoylphosphatidylserine ⇌ CO2 + Diisotetradecanoylphosphatidylethanolamine  (cytosol)
   Genes: HFBJIN_00140

13. isopentadecanoyl-phosphatidylserine decarboxylase, EC 4.1.1.65
   2 H+ + Diisopentadecanoylphosphatidylserine ⇌ CO2 + Diisopentadecanoylphosphatidylethanolamine  (cytosol)
   Genes: HFBJIN_00140

14. anteisopentadecanoyl-phosphatidylserine decarboxylase, EC 4.1.1.65
   2 H+ + Dianteisopentadecanoylphosphatidylserine ⇌ CO2 + Dianteisopentadecanoylphosphatidylethanolamine  (cytosol)
   Genes: HFBJIN_00140

15. isohexadecanoyl-phosphatidylserine decarboxylase, EC 4.1.1.65
   2 H+ + Diisohexadecanoylphosphatidylserine ⇌ CO2 + Diisohexadecanoylphosphatidylethanolamine  (cytosol)
   Genes: HFBJIN_00140

16. archaetidylserine decarboxylase, EC 4.1.1.65
   H+ + 2,3-O-phytanyl-sn-glycero-1-phosphoserine → CO2 + 2,3-O-phytanyl-sn-glycero-1-phosphoethanolamine  (cytosol)
   Genes: HFBJIN_00140
   MetaNetX MNXR96051

17. hydroxyarchaetidylserine decarboxylase, EC 4.1.1.65
   H+ + 2-O-(3’-hydroxy)phytanyl-3-O-phytanyl-sn-glycero-l-phosphoserine → CO2 + 2-O-(3’-hydroxy)phytanyl-3-O-phytanyl-sn-glycero-l-phosphoethanolamine  (cytosol)
   Genes: HFBJIN_00140